Pathway: Microbial metabolism in diverse environments - Burkholderia ambifaria MC40-6 (part 2 of 3)
KEGG pathway bac01120
Organism: Burkholderia ambifaria MC40-6 (Prokaryotes > Bacteria > Betaproteobacteria > Burkholderia)
Genes are placed on KEGG's reference pathway by orthology. The organism may not use every step.

[Further reactions]
  5-Oxopentanoate <=> Glutarate. 5-Oxopentanoate + NAD+ + H2O <=> Glutarate + NADH + H+ (R02401, EC 1.2.1.20). Catalysed by succinate-semialdehyde dehydrogenase / glutarate-semialdehyde dehydrogenase: BamMC406_4298, BamMC406_4662, BamMC406_5242, BamMC406_6049.
  Glutarate <=> Glutaryl-CoA. Glutarate + Succinyl-CoA <=> Glutaryl-CoA + Succinate (R13035, EC 2.8.3.-). Catalysed by glutaryl-CoA transferase: BamMC406_1321.
  Glutaryl-CoA <=> Crotonoyl-CoA. Glutaryl-CoA + Electron-transferring flavoprotein <=> Crotonoyl-CoA + Reduced electron-transferring flavoprotein + CO2 (R02488, EC 1.3.8.6). Catalysed by glutaryl-CoA dehydrogenase: BamMC406_0711.
  L-Lysine <=> D-Lysine (R00460, EC 5.1.1.10). Catalysed by amino-acid racemase: BamMC406_2053.
  D-Lysine <=> 6-Amino-2-oxohexanoate (R13034). Catalysed by D-lysine oxidase: BamMC406_0742, BamMC406_4962.
  Delta1-Piperideine-2-carboxylate <=> L-Pipecolate. L-Pipecolate + NADP+ <=> Delta1-Piperideine-2-carboxylate + NADPH + H+ (R02203, EC 1.5.1.1, 1.5.1.21). Catalysed by delta1-piperideine-2-carboxylate reductase: BamMC406_4028; 1-piperideine-2-carboxylate/1-pyrroline-2-carboxylate reductase [NAD(P)H]: BamMC406_4240.
  L-2-Aminoadipate 6-semialdehyde <=> L-2-Aminoadipate (R13037). Catalysed by L-aminoadipate-semialdehyde dehydrogenase: BamMC406_5160.
  (R)-2-Hydroxyglutarate <=> 2-Oxoglutarate (R13036, EC 1.1.-.-). Catalysed by (R)-2-hydroxyglutarate dehydrogenase: BamMC406_5809.
  trans-Cinnamate <=> cis-3-(3-Carboxyethenyl)-3,5-cyclohexadiene-1,2-diol. trans-Cinnamate + Oxygen + NADH + H+ <=> cis-3-(3-Carboxyethenyl)-3,5-cyclohexadiene-1,2-diol + NAD+ (R06783, EC 1.14.12.19). Catalysed by 3-phenylpropionate/trans-cinnamate dioxygenase ferredoxin reductase component: BamMC406_4558; 3-phenylpropionate/trans-cinnamate dioxygenase ferredoxin component: BamMC406_4570.
  trans-3-Hydroxycinnamate <=> trans-2,3-Dihydroxycinnamate. trans-3-Hydroxycinnamate + Oxygen + NADH + H+ <=> trans-2,3-Dihydroxycinnamate + H2O + NAD+ (R06787, EC 1.14.13.127). Catalysed by 3-(3-hydroxy-phenyl)propionate hydroxylase: BamMC406_0715, BamMC406_0887.
  Acetate <=> Acetyl-CoA. ATP + Acetate + CoA <=> AMP + Diphosphate + Acetyl-CoA (R00235, EC 6.2.1.1). Catalysed by acetyl-CoA synthetase: BamMC406_1226, BamMC406_2109, BamMC406_4903, BamMC406_5727, BamMC406_5891.
  10-Formyltetrahydrofolate <=> 5,10-Methenyltetrahydrofolate. 5,10-Methenyltetrahydrofolate + H2O <=> 10-Formyltetrahydrofolate + H+ (R01655, EC 3.5.4.9). Catalysed by methylenetetrahydrofolate dehydrogenase (NADP+) / methenyltetrahydrofolate cyclohydrolase: BamMC406_2050.
  5,10-Methenyltetrahydrofolate <=> 5,10-Methylenetetrahydrofolate. 5,10-Methylenetetrahydrofolate + NADP+ <=> 5,10-Methenyltetrahydrofolate + NADPH (R01220, EC 1.5.1.5). Catalysed by methylenetetrahydrofolate dehydrogenase (NADP+) / methenyltetrahydrofolate cyclohydrolase: BamMC406_2050.
  5,10-Methylenetetrahydrofolate <=> 5-Methyltetrahydrofolate. 5-Methyltetrahydrofolate + NAD+ <=> 5,10-Methylenetetrahydrofolate + NADH + H+ (R07168, EC 1.5.1.54). Catalysed by methylenetetrahydrofolate reductase (NADH): BamMC406_0201.
  Nicotinate <=> 6-Hydroxynicotinate. Nicotinate + H2O + 2 Ferricytochrome <=> 6-Hydroxynicotinate + 2 Ferrocytochrome + 2 H+ (R09473, EC 1.17.2.1). Catalysed by nicotinate dehydrogenase subunit A: BamMC406_5602; nicotinate dehydrogenase subunit B: BamMC406_5603.
  Maleamate <=> Maleic acid. Maleic acid + Ammonia <=> Maleamate + H2O (R03540, EC 3.5.1.107). Catalysed by maleamate amidohydrolase: BamMC406_4889.
  (2R)-3-Sulfolactate <=> 3-Sulfopyruvate. (2R)-3-Sulfolactate + NAD+ <=> 3-Sulfopyruvate + NADH + H+ (R07136, EC 1.1.1.37). Catalysed by malate dehydrogenase: BamMC406_3825, BamMC406_4642.
  D-Galactonate <=> 2-Dehydro-3-deoxy-D-galactonate. D-Galactonate <=> 2-Dehydro-3-deoxy-D-galactonate + H2O (R03033, EC 4.2.1.6). Catalysed by galactonate dehydratase: BamMC406_2591.
  3-Oxopropanoate <=> Acetyl-CoA. 3-Oxopropanoate + CoA + NAD+ <=> Acetyl-CoA + CO2 + NADH + H+ (R00705, EC 1.2.1.18, 1.2.1.27). Catalysed by malonate-semialdehyde dehydrogenase (acetylating) / methylmalonate-semialdehyde dehydrogenase: BamMC406_1351, BamMC406_3949, BamMC406_4204, BamMC406_4812, BamMC406_4902.
  3-Oxopropanoate <=> Acetyl-CoA. 3-Oxopropanoate + CoA + NADP+ <=> Acetyl-CoA + CO2 + NADPH + H+ (R00706, EC 1.2.1.18). Catalysed by malonate-semialdehyde dehydrogenase (acetylating) / methylmalonate-semialdehyde dehydrogenase: BamMC406_1351, BamMC406_3949, BamMC406_4204, BamMC406_4812, BamMC406_4902.
  D-Fructose 6-phosphate <=> D-Fructose 1,6-bisphosphate. ATP + D-Fructose 6-phosphate <=> ADP + D-Fructose 1,6-bisphosphate (R00756, EC 2.7.1.11). Catalysed by 6-phosphofructokinase 2: BamMC406_6213.
  (S)-Malate <=> Pyruvate + CO2. (S)-Malate + NADP+ <=> Pyruvate + CO2 + NADPH + H+ (R00216, EC 1.1.1.40). Catalysed by malate dehydrogenase (oxaloacetate-decarboxylating)(NADP+): BamMC406_0245, BamMC406_0556, BamMC406_4982.
  Acetaldehyde <=> Acetate. Acetaldehyde + NAD+ + H2O <=> Acetate + NADH + H+ (R00710, EC 1.2.1.3). Catalysed by aldehyde dehydrogenase (NAD+): BamMC406_1677, BamMC406_2328, BamMC406_3376, BamMC406_4653, BamMC406_5628, BamMC406_5858, BamMC406_6066.
  Acetate <=> Acetyl-CoA. ATP + Acetate + CoA <=> ADP + Acetyl-CoA + Orthophosphate (R00229, EC 6.2.1.13). Catalysed by acetate---CoA ligase (ADP-forming): BamMC406_6042.
  Acetaldehyde <=> Acetate. Acetaldehyde + NADP+ + H2O <=> Acetate + NADPH + H+ (R00711, EC 1.2.1.-). Catalysed by aldehyde dehydrogenase: BamMC406_0134.
  Glycolate <=> Glyoxylate. Glycolate + NADP+ <=> Glyoxylate + NADPH + H+ (R00465, EC 1.1.1.79). Catalysed by glyoxylate/hydroxypyruvate/2-ketogluconate reductase: BamMC406_0983, BamMC406_1652; glyoxylate/hydroxypyruvate reductase: BamMC406_2869, BamMC406_6053.
  Glycolate <=> Glyoxylate. Glycolate + Oxygen <=> Glyoxylate + Hydrogen peroxide (R00475, EC 1.1.3.15). Catalysed by glycolate dehydrogenase FAD-linked subunit: BamMC406_0650, BamMC406_5491; glycolate dehydrogenase FAD-binding subunit: BamMC406_0649, BamMC406_5492; glycolate dehydrogenase iron-sulfur subunit: BamMC406_0648, BamMC406_5493.
  Glycolate <=> Glyoxylate. Glycolate + Acceptor <=> Glyoxylate + Reduced acceptor (R00476, EC 1.1.99.14). Catalysed by glycolate dehydrogenase FAD-linked subunit: BamMC406_0650, BamMC406_5491; glycolate dehydrogenase FAD-binding subunit: BamMC406_0649, BamMC406_5492; glycolate dehydrogenase iron-sulfur subunit: BamMC406_0648, BamMC406_5493.
  Glycolate <=> Glyoxylate. Glycolate + NAD+ <=> Glyoxylate + NADH + H+ (R00717, EC 1.1.1.29). Catalysed by glycerate dehydrogenase: BamMC406_1619.
  Succinate <=> Succinyl-CoA. Succinyl-CoA + Acetate <=> Acetyl-CoA + Succinate (R10343, EC 2.8.3.18). Catalysed by succinyl-CoA:acetate CoA-transferase: BamMC406_4021.
  Fumarate + Acetoacetate <=> 4-Fumarylacetoacetate. Acetoacetate + Fumarate <=> 4-Fumarylacetoacetate + H2O (R01364, EC 3.7.1.2). Catalysed by fumarylacetoacetase: BamMC406_0719; fumarylacetoacetate (FAA) hydrolase: BamMC406_2824.
  (S)-Malate <=> Glyoxylate. (S)-Malate + CoA <=> Acetyl-CoA + H2O + Glyoxylate (R00472, EC 2.3.3.9). Catalysed by malate synthase: BamMC406_1954, BamMC406_5495.
  Pyruvate <=> Phosphoenolpyruvate. ATP + Pyruvate <=> ADP + Phosphoenolpyruvate (R00200, EC 2.7.1.40). Catalysed by pyruvate kinase: BamMC406_2547, BamMC406_5259.
  Phosphoenolpyruvate <=> 3-Phosphonopyruvate (R00661, EC 5.4.2.9). Catalysed by phosphoenolpyruvate phosphomutase: BamMC406_4016.
  3-Phosphonopyruvate <=> Phosphonoacetaldehyde. 3-Phosphonopyruvate <=> Phosphonoacetaldehyde + CO2 (R04053, EC 4.1.1.82). Catalysed by phosphonopyruvate decarboxylase: BamMC406_4015.
  Phosphonoacetaldehyde <=> Phosphonoacetate. Phosphonoacetaldehyde + NAD+ + H2O <=> Phosphonoacetate + NADH + H+ (R04251, EC 1.2.1.-). Catalysed by phosphonoacetaldehyde dehydrogenase: BamMC406_3076, BamMC406_5184.
  Phosphonoacetate <=> Acetate. Phosphonoacetate + H2O <=> Acetate + Orthophosphate (R00318, EC 3.11.1.2). Catalysed by phosphonoacetate hydrolase: BamMC406_3077, BamMC406_5185.
  Pyruvate <=> Acetyl-CoA. Pyruvate + CoA + NAD+ <=> Acetyl-CoA + CO2 + NADH + H+ (R00209, EC 1.2.1.104). Catalysed by pyruvate dehydrogenase E1 component: BamMC406_2047, BamMC406_3310; dihydrolipoyl dehydrogenase: BamMC406_1137, BamMC406_1432, BamMC406_2045; pyruvate dehydrogenase E2 component (dihydrolipoyllysine-residue acetyltransferase): BamMC406_1748, BamMC406_2046.
  Pyruvate + Succinate semialdehyde <=> 2,4-Dihydroxyhept-2-enedioate. Succinate semialdehyde + Pyruvate <=> 2,4-Dihydroxyhept-2-enedioate (R01647, EC 4.1.2.52). Catalysed by 4-hydroxy-2-oxoheptanedioate aldolase: BamMC406_4133.
  Succinate semialdehyde <=> Succinate. Succinate semialdehyde + NAD+ + H2O <=> Succinate + NADH + H+ (R00713, EC 1.2.1.16). Catalysed by succinate-semialdehyde dehydrogenase / glutarate-semialdehyde dehydrogenase: BamMC406_4298, BamMC406_4662, BamMC406_5242, BamMC406_6049.
  Succinate semialdehyde <=> Succinate. Succinate semialdehyde + NADP+ + H2O <=> Succinate + NADPH + H+ (R00714, EC 1.2.1.16, 1.2.1.79). Catalysed by succinate-semialdehyde dehydrogenase / glutarate-semialdehyde dehydrogenase: BamMC406_4298, BamMC406_4662, BamMC406_5242, BamMC406_6049.
  (S)-3-Hydroxybutanoyl-CoA <=> Acetoacetyl-CoA. (S)-3-Hydroxybutanoyl-CoA + NADP+ <=> Acetoacetyl-CoA + NADPH + H+ (R01976, EC 1.1.1.157). Catalysed by 3-hydroxybutyryl-CoA dehydrogenase: BamMC406_3533, BamMC406_4423, BamMC406_5530.
  4-Methylcatechol <=> 3-Methyl-cis,cis-hexadienedioate. 4-Methylcatechol + Oxygen <=> 3-Methyl-cis,cis-hexadienedioate (R05299, EC 1.13.11.1). Catalysed by catechol 1,2-dioxygenase: BamMC406_3661, BamMC406_6300.
  3-Methyl-cis,cis-hexadienedioate <=> 3-Methylmuconolactone (R09229, EC 5.5.1.1). Catalysed by muconate cycloisomerase: BamMC406_3662, BamMC406_6302.
  Oxaloacetate <=> Phosphoenolpyruvate. GTP + Oxaloacetate <=> GDP + Phosphoenolpyruvate + CO2 (R00431, EC 4.1.1.32). Catalysed by phosphoenolpyruvate carboxykinase (GTP): BamMC406_4337.
  Oxaloacetate <=> Phosphoenolpyruvate. ITP + Oxaloacetate <=> IDP + Phosphoenolpyruvate + CO2 (R00726, EC 4.1.1.32). Catalysed by phosphoenolpyruvate carboxykinase (GTP): BamMC406_4337.
  L-Glutamate <=> L-Glutamine. 2 L-Glutamate + NADP+ <=> L-Glutamine + 2-Oxoglutarate + NADPH + H+ (R00114, EC 1.4.1.13). Catalysed by glutamate synthase (NADPH) large chain: BamMC406_0330; glutamate synthase (NADPH) small chain: BamMC406_0331.
  L-Glutamate <=> 2-Oxoglutarate. L-Glutamate + NAD+ + H2O <=> 2-Oxoglutarate + Ammonia + NADH + H+ (R00243, EC 1.4.1.2, 1.4.1.3). Catalysed by glutamate dehydrogenase (NAD(P)+): BamMC406_0589; glutamate dehydrogenase: BamMC406_4541.
  2-Oxoglutarate <=> Succinyl-CoA. 2-Oxoglutarate + CoA + NAD+ <=> Succinyl-CoA + CO2 + NADH + H+ (R08549, EC 1.2.1.105). Catalysed by 2-oxoglutarate dehydrogenase E1 component: BamMC406_1430; dihydrolipoyl dehydrogenase: BamMC406_1137, BamMC406_1432, BamMC406_2045; 2-oxoglutarate dehydrogenase E2 component (dihydrolipoamide succinyltransferase): BamMC406_1431.
  4-Aminobutanoate <=> Succinate semialdehyde. 4-Aminobutanoate + 2-Oxoglutarate <=> Succinate semialdehyde + L-Glutamate (R01648, EC 2.6.1.19). Catalysed by 4-aminobutyrate aminotransferase: BamMC406_5241.
  4-Aminobutanoate <=> Succinate semialdehyde. 4-Aminobutanoate + Pyruvate <=> Succinate semialdehyde + L-Alanine (R10178, EC 2.6.1.96). Catalysed by 4-aminobutyrate---pyruvate transaminase: BamMC406_6604.
  L-Glutamate <=> L-Glutamyl-tRNA(Glu). tRNA(Glu) + L-Glutamate + ATP <=> L-Glutamyl-tRNA(Glu) + Diphosphate + AMP (R05578, EC 6.1.1.17). Catalysed by glutamyl-tRNA synthetase: BamMC406_1958.
  L-Glutamyl-tRNA(Glu) <=> (S)-4-Amino-5-oxopentanoate. L-Glutamyl-tRNA(Glu) + NADPH + H+ <=> (S)-4-Amino-5-oxopentanoate + tRNA(Glu) + NADP+ (R04109, EC 1.2.1.70). Catalysed by glutamyl-tRNA reductase: BamMC406_0441.
  (S)-4-Amino-5-oxopentanoate <=> 5-Aminolevulinate. 5-Aminolevulinate <=> (S)-4-Amino-5-oxopentanoate (R02272, EC 5.4.3.8). Catalysed by glutamate-1-semialdehyde 2,1-aminomutase: BamMC406_0831, BamMC406_5454.
  5-Aminolevulinate <=> Porphobilinogen. 2 5-Aminolevulinate <=> Porphobilinogen + 2 H2O (R00036, EC 4.2.1.24). Catalysed by porphobilinogen synthase: BamMC406_0306.
  Porphobilinogen <=> Hydroxymethylbilane. 4 Porphobilinogen + H2O <=> Hydroxymethylbilane + 4 Ammonia (R00084, EC 2.5.1.61). Catalysed by hydroxymethylbilane synthase: BamMC406_2334.
  Hydroxymethylbilane <=> Uroporphyrinogen III. Hydroxymethylbilane <=> Uroporphyrinogen III + H2O (R03165, EC 4.2.1.75). Catalysed by uroporphyrinogen III methyltransferase / synthase: BamMC406_2333.
  Uroporphyrinogen III <=> Precorrin 2. 2 S-Adenosyl-L-methionine + Uroporphyrinogen III <=> 2 S-Adenosyl-L-homocysteine + Precorrin 2 (R03194, EC 2.1.1.107). Catalysed by uroporphyrin-III C-methyltransferase: BamMC406_1573, BamMC406_2387, BamMC406_4402; uroporphyrinogen III methyltransferase / synthase: BamMC406_2333.
  Isocitrate <=> Glyoxylate. Isocitrate <=> Succinate + Glyoxylate (R00479, EC 4.1.3.1). Catalysed by isocitrate/methylisocitrate lyase: BamMC406_1950, BamMC406_4340.
  3-Phospho-D-glycerate <=> 3-Phosphonooxypyruvate. 3-Phospho-D-glycerate + NAD+ <=> 3-Phosphonooxypyruvate + NADH + H+ (R01513, EC 1.1.1.95). Catalysed by D-3-phosphoglycerate dehydrogenase / 2-oxoglutarate reductase: BamMC406_3070.
  D-Glyceraldehyde 3-phosphate <=> 3-Phospho-D-glycerate. D-Glyceraldehyde 3-phosphate + NADP+ + H2O <=> 3-Phospho-D-glycerate + NADPH + H+ (R01058, EC 1.2.1.9). Catalysed by glyceraldehyde-3-phosphate dehydrogenase (NADP+): BamMC406_3408.
  Glycerone phosphate <=> Methylglyoxal. Glycerone phosphate <=> Methylglyoxal + Orthophosphate (R01016, EC 4.2.3.3). Catalysed by methylglyoxal synthase: BamMC406_2207.
  D-Ribose 5-phosphate <=> 5-Phospho-alpha-D-ribose 1-diphosphate. ATP + D-Ribose 5-phosphate <=> AMP + 5-Phospho-alpha-D-ribose 1-diphosphate (R01049, EC 2.7.6.1). Catalysed by ribose-phosphate pyrophosphokinase: BamMC406_2720.
  N6-Hydroxy-L-lysine <=> N6-Acetyl-N6-hydroxy-L-lysine. Acetyl-CoA + N6-Hydroxy-L-lysine <=> CoA + N6-Acetyl-N6-hydroxy-L-lysine (R03168, EC 2.3.1.102). Catalysed by acetyl CoA:N6-hydroxylysine acetyl transferase: BamMC406_1560, BamMC406_1564.
  D-Lysine <=> 6-Amino-2-oxohexanoate. D-Lysine + 2-Oxo acid <=> 6-Amino-2-oxohexanoate + D-Amino acid (R02851, EC 2.6.1.21). Catalysed by D-alanine transaminase: BamMC406_2804.
  Delta1-Piperideine-2-carboxylate <=> L-Pipecolate. L-Pipecolate + NAD+ <=> Delta1-Piperideine-2-carboxylate + NADH + H+ (R02201, EC 1.5.1.1). Catalysed by 1-piperideine-2-carboxylate/1-pyrroline-2-carboxylate reductase [NAD(P)H]: BamMC406_4240.
  L-Serine <=> O-Acetyl-L-serine. L-Serine + Acetyl-CoA <=> O-Acetyl-L-serine + CoA (R00586, EC 2.3.1.30). Catalysed by serine O-acetyltransferase: BamMC406_1988, BamMC406_3153.
  Hydrogen sulfide + O-Acetyl-L-serine <=> Acetate + L-Cysteine. O-Acetyl-L-serine + Hydrogen sulfide <=> L-Cysteine + Acetate (R00897, EC 2.5.1.47). Catalysed by cysteine synthase: BamMC406_6147.
  L-Serine <=> 5,10-Methylenetetrahydromethanopterin. L-Serine + 5,6,7,8-Tetrahydromethanopterin <=> 5,10-Methylenetetrahydromethanopterin + Glycine + H2O (R09099, EC 2.1.2.1). Catalysed by glycine hydroxymethyltransferase: BamMC406_0700, BamMC406_3363, BamMC406_5022.
  2-Phospho-D-glycerate <=> 3-Phospho-D-glycerate (R01518, EC 5.4.2.11). Catalysed by 2,3-bisphosphoglycerate-dependent phosphoglycerate mutase: BamMC406_2774; 2,3-bisphosphoglycerate-dependent phosphoglycerate mutase: BamMC406_0605.
  alpha-D-Glucose 6-phosphate <=> beta-D-Fructose 6-phosphate (R02740, EC 5.3.1.9). Catalysed by glucose-6-phosphate isomerase: BamMC406_1835.
  Toluate <=> cis-1,2-Dihydroxy-4-methylcyclohexa-3,5-diene-1-carboxylate. Toluate + Oxygen + NADPH + H+ <=> cis-1,2-Dihydroxy-4-methylcyclohexa-3,5-diene-1-carboxylate + NADP+ (R05291, EC 1.14.12.-). Catalysed by benzoate/toluate 1,2-dioxygenase subunit alpha: BamMC406_6299; benzoate/toluate 1,2-dioxygenase subunit beta: BamMC406_6298; benzoate/toluate 1,2-dioxygenase reductase component: BamMC406_6297.
  cis-1,2-Dihydroxy-4-methylcyclohexa-3,5-diene-1-carboxylate <=> 4-Methylcatechol. cis-1,2-Dihydroxy-4-methylcyclohexa-3,5-diene-1-carboxylate + NADP+ <=> 4-Methylcatechol + CO2 + NADPH + H+ (R05293, EC 1.3.1.67). Catalysed by dihydroxycyclohexadiene carboxylate dehydrogenase: BamMC406_6296.
  Homogentisate <=> 4-Maleylacetoacetate. Homogentisate + Oxygen <=> 4-Maleylacetoacetate (R02519, EC 1.13.11.5). Catalysed by homogentisate 1,2-dioxygenase: BamMC406_0718.
  4-Maleylacetoacetate <=> 4-Fumarylacetoacetate (R03181, EC 5.2.1.2). Catalysed by maleylacetoacetate isomerase: BamMC406_2728.
  Benzene-1,2,4-triol <=> 2-Maleylacetate. Benzene-1,2,4-triol + Oxygen <=> 2-Maleylacetate (R03891, EC 1.13.11.37). Catalysed by hydroxyquinol 1,2-dioxygenase: BamMC406_3378.
  Benzene-1,2,4-triol <=> 3-Hydroxy-cis,cis-muconate. Benzene-1,2,4-triol + Oxygen <=> 3-Hydroxy-cis,cis-muconate (R04061, EC 1.13.11.37). Catalysed by hydroxyquinol 1,2-dioxygenase: BamMC406_3378.
  3-Fumarylpyruvate <=> Fumarate + Pyruvate. 3-Fumarylpyruvate + H2O <=> Fumarate + Pyruvate (R01085, EC 3.7.1.20). Catalysed by fumarylpyruvate hydrolase: BamMC406_4408.
  4-Hydroxybenzoate <=> Phenol. 4-Hydroxybenzoate <=> Phenol + CO2 (R01238, EC 4.1.1.61). Catalysed by flavin prenyltransferase: BamMC406_0437.
  3,4-Dihydroxybenzoate <=> 3-Carboxy-cis,cis-muconate. 3,4-Dihydroxybenzoate + Oxygen <=> 3-Carboxy-cis,cis-muconate (R01631, EC 1.13.11.3). Catalysed by protocatechuate 3,4-dioxygenase, alpha subunit: BamMC406_4058; protocatechuate 3,4-dioxygenase, beta subunit: BamMC406_4059.
  Formate <=> CO2. Formate + NAD+ <=> H+ + CO2 + NADH (R00519, EC 1.17.1.9). Catalysed by formate dehydrogenase: BamMC406_4617; formate dehydrogenase major subunit: BamMC406_0907, BamMC406_3878, BamMC406_3879; formate dehydrogenase iron-sulfur subunit: BamMC406_0908, BamMC406_3880; formate dehydrogenase subunit delta: BamMC406_0906; formate dehydrogenase subunit gamma: BamMC406_0909, BamMC406_3881.
  4-Hydroxybenzoate <=> 3,4-Dihydroxybenzoate. 4-Hydroxybenzoate + Oxygen + NADPH + H+ <=> 3,4-Dihydroxybenzoate + NADP+ + H2O (R01298, EC 1.14.13.2). Catalysed by p-hydroxybenzoate 3-monooxygenase: BamMC406_3157.
  Benzoate <=> (1R,6S)-1,6-Dihydroxycyclohexa-2,4-diene-1-carboxylate. Benzoate + NADPH + H+ + Oxygen <=> (1R,6S)-1,6-Dihydroxycyclohexa-2,4-diene-1-carboxylate + NADP+ (R05622, EC 1.14.12.10). Catalysed by benzoate/toluate 1,2-dioxygenase subunit alpha: BamMC406_6299; benzoate/toluate 1,2-dioxygenase subunit beta: BamMC406_6298; benzoate/toluate 1,2-dioxygenase reductase component: BamMC406_6297.
  Methylamine <=> Formaldehyde. Methylamine + H2O + 2 Amicyanin <=> Formaldehyde + Ammonia + 2 Reduced amicyanin + 2 H+ (R00606, EC 1.4.9.1). Catalysed by methylamine dehydrogenase light chain: BamMC406_4994; methylamine dehydrogenase heavy chain: BamMC406_4997.
  Formaldehyde <=> Formate. Formaldehyde + NAD+ + H2O <=> Formate + NADH + H+ (R00604, EC 1.2.1.46). Catalysed by glutathione-independent formaldehyde dehydrogenase: BamMC406_5027.
  Formaldehyde <=> S-(Hydroxymethyl)glutathione. Glutathione + Formaldehyde <=> S-(Hydroxymethyl)glutathione (R06982, EC 4.4.1.22). Catalysed by S-(hydroxymethyl)glutathione synthase: BamMC406_5579.
  S-(Hydroxymethyl)glutathione <=> S-Formylglutathione. S-(Hydroxymethyl)glutathione + NAD+ <=> S-Formylglutathione + NADH + H+ (R06983, EC 1.1.1.284). Catalysed by S-(hydroxymethyl)glutathione dehydrogenase / alcohol dehydrogenase: BamMC406_6016.
  S-Formylglutathione <=> Formate. S-Formylglutathione + H2O <=> Formate + Glutathione (R00527, EC 3.1.2.12). Catalysed by S-formylglutathione hydrolase: BamMC406_2524.
  3-Hydroxybenzaldehyde <=> 3-Hydroxybenzoate. 3-Hydroxybenzaldehyde + NAD+ + H2O <=> 3-Hydroxybenzoate + NADH + H+ (R07667, EC 1.2.1.28). Catalysed by benzaldehyde dehydrogenase (NAD): BamMC406_2501, BamMC406_6305.
  4-Hydroxybenzaldehyde <=> 4-Hydroxybenzoate. 4-Hydroxybenzaldehyde + NAD+ + H2O <=> 4-Hydroxybenzoate + NADH + H+ (R01293, EC 1.2.1.28). Catalysed by benzaldehyde dehydrogenase (NAD): BamMC406_2501, BamMC406_6305.
  D-Gluconic acid <=> 6-Phospho-D-gluconate. ATP + D-Gluconic acid <=> ADP + 6-Phospho-D-gluconate (R01737, EC 2.7.1.12). Catalysed by gluconokinase: BamMC406_0584.
  D-Gluconic acid <=> 2-Keto-D-gluconic acid. D-Gluconic acid + NADP+ <=> 2-Keto-D-gluconic acid + NADPH + H+ (R01739, EC 1.1.1.215). Catalysed by glyoxylate/hydroxypyruvate/2-ketogluconate reductase: BamMC406_0983, BamMC406_1652.
  D-Gluconic acid <=> 2-Keto-D-gluconic acid. D-Gluconic acid + FAD <=> 2-Keto-D-gluconic acid + FADH2 (R01741, EC 1.1.99.3). Catalysed by gluconate 2-dehydrogenase alpha chain: BamMC406_4120; gluconate 2-dehydrogenase gamma chain: BamMC406_4119.
  L-Aspartate 4-semialdehyde <=> (2S,4S)-4-Hydroxy-2,3,4,5-tetrahydrodipicolinate. L-Aspartate 4-semialdehyde + Pyruvate <=> (2S,4S)-4-Hydroxy-2,3,4,5-tetrahydrodipicolinate + H2O (R10147, EC 4.3.3.7). Catalysed by 4-hydroxy-tetrahydrodipicolinate synthase: BamMC406_1385, BamMC406_2005, BamMC406_2856, BamMC406_3229, BamMC406_5442, BamMC406_5966.
  5-Hydroxyectoine <=> (2S,3S)-2-Acetamido-3-hydroxy-4-aminobutyrate. 5-Hydroxyectoine + H2O <=> (2S,3S)-2-Acetamido-3-hydroxy-4-aminobutyrate (R13638, EC 3.5.4.44). Catalysed by ectoine hydrolase: BamMC406_5776.
  (2S,3S)-2-Acetamido-3-hydroxy-4-aminobutyrate <=> 4-Amino-L-allothreonine. (2S,3S)-2-Acetamido-3-hydroxy-4-aminobutyrate + H2O <=> 4-Amino-L-allothreonine + Acetate (R13639, EC 3.5.1.125). Catalysed by N2-acetyl-L-2,4-diaminobutanoate deacetylase: BamMC406_5777.
  2-Oxohept-3-enedioate <=> 2,4-Dihydroxyhept-2-enedioate. 2-Oxohept-3-enedioate + H2O <=> 2,4-Dihydroxyhept-2-enedioate (R04132, EC 4.2.1.-). Catalysed by 2-oxo-hept-3-ene-1,7-dioate hydratase: BamMC406_4132.
  3-Hydroxypimeloyl-CoA <=> 3-Oxopimeloyl-CoA. 3-Hydroxypimeloyl-CoA + NAD+ <=> 3-Oxopimeloyl-CoA + NADH + H+ (R05305, EC 1.1.1.35). Catalysed by 3-hydroxyacyl-CoA dehydrogenase: BamMC406_1824, BamMC406_2638, BamMC406_2796.
  3-Oxopimeloyl-CoA <=> Glutaryl-CoA. 3-Oxopimeloyl-CoA + CoA <=> Glutaryl-CoA + Acetyl-CoA (R05586, EC 2.3.1.16). Catalysed by acetyl-CoA acyltransferase: BamMC406_1822, BamMC406_2637.
  Xanthine <=> Urate. Xanthine + NAD+ + H2O <=> Urate + NADH + H+ (R02103, EC 1.17.1.4). Catalysed by xanthine dehydrogenase YagR molybdenum-binding subunit: BamMC406_2862; xanthine dehydrogenase YagS FAD-binding subunit: BamMC406_2863; xanthine dehydrogenase FAD-binding subunit: BamMC406_5517; xanthine dehydrogenase small subunit: BamMC406_0728; xanthine dehydrogenase large subunit: BamMC406_0729; xanthine dehydrogenase YagT iron-sulfur-binding subunit: BamMC406_2864, BamMC406_4313.
  5-Hydroxyisourate <=> 5-Hydroxy-2-oxo-4-ureido-2,5-dihydro-1H-imidazole-5-carboxylate. 5-Hydroxyisourate + H2O <=> 5-Hydroxy-2-oxo-4-ureido-2,5-dihydro-1H-imidazole-5-carboxylate (R06601, EC 3.5.2.17). Catalysed by 5-hydroxyisourate hydrolase: BamMC406_1872.
  (S)-Allantoin <=> Allantoate. (S)-Allantoin + H2O <=> Allantoate (R02425, EC 3.5.2.5). Catalysed by allantoinase: BamMC406_1878.
  Allantoate <=> (S)-Ureidoglycolate + Urea. Allantoate + H2O <=> (S)-Ureidoglycolate + Urea (R02422, EC 3.5.3.4). Catalysed by allantoicase: BamMC406_0568, BamMC406_1876.
  Urea <=> HCO3- + Ammonia. Urea + 2 H2O <=> HCO3- + 2 Ammonia (R13420, EC 3.5.1.5). Catalysed by urease subunit alpha: BamMC406_0790; urease subunit beta: BamMC406_0791; urease subunit gamma: BamMC406_0792.
  Ammonia <=> L-Glutamine. ATP + L-Glutamate + Ammonia <=> ADP + Orthophosphate + L-Glutamine (R00253, EC 6.3.1.2). Catalysed by glutamine synthetase: BamMC406_2059, BamMC406_2079, BamMC406_2903, BamMC406_4806.
  (S)-Ureidoglycine <=> (S)-Ureidoglycolate. (S)-Ureidoglycine + H2O <=> (S)-Ureidoglycolate + Ammonia (R05554, EC 3.5.3.26). Catalysed by (S)-ureidoglycine aminohydrolase: BamMC406_5329.
  (S)-Allantoin <=> (R)(-)-Allantoin (R03925, EC 5.1.99.3). Catalysed by allantoin racemase: BamMC406_1879.
  Acrylic acid <=> Acrylamide. Acrylic acid + Ammonia <=> Acrylamide + H2O (R05551, EC 3.5.1.4). Catalysed by amidase: BamMC406_0202, BamMC406_2583, BamMC406_3449, BamMC406_3518, BamMC406_4547, BamMC406_6117, BamMC406_6261.
  Acrylamide <=> Acrylonitrile. Acrylamide <=> Acrylonitrile + H2O (R05379, EC 4.2.1.84). Catalysed by nitrile hydratase subunit alpha: BamMC406_6258; nitrile hydratase subunit beta: BamMC406_6257.
  O-Succinyl-L-homoserine + Hydrogen sulfide <=> L-Homocysteine + Succinate (R01288, EC 2.5.1.-). Catalysed by O-succinylhomoserine sulfhydrylase: BamMC406_3861.
  Hydrogen sulfide <=> Polysulfide. n Hydrogen sulfide + n Quinone <=> Polysulfide + n Hydroquinone (R10152, EC 1.8.5.4). Catalysed by sulfide:quinone oxidoreductase: BamMC406_1667.
  3-Oxoadipate <=> 2-Maleylacetate. 3-Oxoadipate + NAD+ <=> 2-Maleylacetate + NADH + H+ (R02988, EC 1.3.1.32). Catalysed by maleylacetate reductase: BamMC406_3377.
  3-Oxoadipate <=> 2-Maleylacetate. 3-Oxoadipate + NADP+ <=> 2-Maleylacetate + NADPH + H+ (R02989, EC 1.3.1.32). Catalysed by maleylacetate reductase: BamMC406_3377.
  3-Oxoadipate <=> 3-Oxoadipyl-CoA. Succinyl-CoA + 3-Oxoadipate <=> Succinate + 3-Oxoadipyl-CoA (R02990, EC 2.8.3.6). Catalysed by 3-oxoadipate CoA-transferase, alpha subunit: BamMC406_3158; 3-oxoadipate CoA-transferase, beta subunit: BamMC406_3159.
  Methanethiol <=> Hydrogen sulfide. Methanethiol + Oxygen + H2O <=> Hydrogen sulfide + Formaldehyde + Hydrogen peroxide (R01851, EC 1.8.3.4). Catalysed by methanethiol oxidase: BamMC406_2492.
  Anthranilate <=> Anthraniloyl-CoA. ATP + Anthranilate + CoA <=> AMP + Diphosphate + Anthraniloyl-CoA (R00982, EC 6.2.1.32). Catalysed by 2-aminobenzoate-CoA ligase: BamMC406_5523.
  Thiosulfate <=> Sulfite. Thiosulfate + Cyanide ion <=> Sulfite + Thiocyanate (R01931, EC 2.8.1.1). Catalysed by thiosulfate/3-mercaptopyruvate sulfurtransferase: BamMC406_3772.
  Carbamoyl phosphate <=> Ammonia + CO2. ATP + Ammonia + HCO3- <=> ADP + Carbamoyl phosphate + H2O (R00150, EC 2.7.2.2). Catalysed by carbamate kinase: BamMC406_4539.
  D-Glucose 1-phosphate <=> UDP-glucose. UTP + D-Glucose 1-phosphate <=> Diphosphate + UDP-glucose (R00289, EC 2.7.7.9). Catalysed by UTP--glucose-1-phosphate uridylyltransferase: BamMC406_1359, BamMC406_3870, BamMC406_5920.
  UDP-glucose <=> UDP-glucuronate. UDP-glucose + H2O + 2 NAD+ <=> UDP-glucuronate + 2 NADH + 2 H+ (R00286, EC 1.1.1.22). Catalysed by UDPglucose 6-dehydrogenase: BamMC406_0931, BamMC406_3724.
  O-Phospho-L-serine <=> L-Serine. O-Phospho-L-serine + H2O <=> L-Serine + Orthophosphate (R00582, EC 3.1.3.3). Catalysed by phosphoserine phosphatase: BamMC406_1690.
  (R)-Lactate <=> Pyruvate. (R)-Lactate + NAD+ <=> Pyruvate + NADH + H+ (R00704, EC 1.1.1.28). Catalysed by D-lactate dehydrogenase: BamMC406_0722.
  Ethanol <=> Acetaldehyde. Ethanol + NADP+ <=> Acetaldehyde + NADPH + H+ (R00746, EC 1.1.1.2). Catalysed by alcohol dehydrogenase (NADP+): BamMC406_3042.
  Ethanol <=> Acetaldehyde. Ethanol + NAD+ <=> Acetaldehyde + NADH + H+ (R00754, EC 1.1.1.1). Catalysed by alcohol dehydrogenase: BamMC406_1680, BamMC406_6148; S-(hydroxymethyl)glutathione dehydrogenase / alcohol dehydrogenase: BamMC406_6016; alcohol dehydrogenase, propanol-preferring: BamMC406_4279, BamMC406_4330.
  D-Fructose 1-phosphate <=> Glycerone phosphate. D-Fructose 1-phosphate <=> Glycerone phosphate + D-Glyceraldehyde (R02568, EC 4.1.2.13). Catalysed by fructose-bisphosphate aldolase, class II: BamMC406_2546.
  alpha-D-Glucose <=> beta-D-Glucose (R01602, EC 5.1.3.3). Catalysed by aldose 1-epimerase: BamMC406_0550, BamMC406_6030, BamMC406_6480.
  beta-D-Glucose <=> D-Glucono-1,5-lactone. beta-D-Glucose + NAD+ <=> D-Glucono-1,5-lactone + NADH + H+ (R01520, EC 1.1.1.47). Catalysed by glucose 1-dehydrogenase: BamMC406_6155.
  beta-D-Glucose <=> D-Glucono-1,5-lactone. beta-D-Glucose + NADP+ <=> D-Glucono-1,5-lactone + NADPH + H+ (R01521, EC 1.1.1.47). Catalysed by glucose 1-dehydrogenase: BamMC406_6155.
  beta-D-Glucose <=> beta-D-Glucose 6-phosphate. ATP + beta-D-Glucose <=> ADP + beta-D-Glucose 6-phosphate (R01600, EC 2.7.1.2). Catalysed by glucokinase: BamMC406_0837.
  alpha-D-Glucose <=> alpha-D-Glucose 6-phosphate. ATP + alpha-D-Glucose <=> ADP + alpha-D-Glucose 6-phosphate (R01786, EC 2.7.1.2). Catalysed by glucokinase: BamMC406_0837.
  D-Glucose 1-phosphate <=> alpha-D-Glucose 6-phosphate (R00959, EC 5.4.2.2). Catalysed by phosphomannomutase / phosphoglucomutase: BamMC406_0783.
  Butanoyl-CoA <=> Crotonoyl-CoA. Butanoyl-CoA + NAD+ <=> Crotonoyl-CoA + NADH + H+ (R01171, EC 1.3.1.44). Catalysed by enoyl-[acyl-carrier protein] reductase / trans-2-enoyl-CoA reductase (NAD+): BamMC406_5339.
  myo-Inositol <=> 2,4,6/3,5-Pentahydroxycyclohexanone. myo-Inositol + NAD+ <=> 2,4,6/3,5-Pentahydroxycyclohexanone + NADH + H+ (R01183, EC 1.1.1.18). Catalysed by myo-inositol 2-dehydrogenase / D-chiro-inositol 1-dehydrogenase: BamMC406_1347.
  2,4,6/3,5-Pentahydroxycyclohexanone <=> 3D-3,5/4-Trihydroxycyclohexane-1,2-dione. 2,4,6/3,5-Pentahydroxycyclohexanone <=> 3D-3,5/4-Trihydroxycyclohexane-1,2-dione + H2O (R02782, EC 4.2.1.44). Catalysed by inosose dehydratase: BamMC406_1340, BamMC406_1348.
  3D-3,5/4-Trihydroxycyclohexane-1,2-dione <=> 5-Deoxy-D-glucuronate. 3D-3,5/4-Trihydroxycyclohexane-1,2-dione + H2O <=> 5-Deoxy-D-glucuronate (R08603, EC 3.7.1.22). Catalysed by 3D-(3,5/4)-trihydroxycyclohexane-1,2-dione acylhydrolase (decyclizing): BamMC406_1341.
  5-Deoxy-D-glucuronate <=> 2-Deoxy-5-keto-D-gluconic acid (R08503, EC 5.3.1.30). Catalysed by 5-deoxy-glucuronate isomerase: BamMC406_1339.
  2-Deoxy-5-keto-D-gluconic acid <=> 2-Deoxy-5-keto-D-gluconic acid 6-phosphate. 2-Deoxy-5-keto-D-gluconic acid + ATP <=> 2-Deoxy-5-keto-D-gluconic acid 6-phosphate + ADP (R05661, EC 2.7.1.92). Catalysed by 5-dehydro-2-deoxygluconokinase: BamMC406_1342.
  Benzoyl phosphate <=> Benzoate. Benzoyl phosphate + H2O <=> Benzoate + Orthophosphate (R01421, EC 3.6.1.7). Catalysed by acylphosphatase: BamMC406_5419.
  Pyridoxine <=> Pyridoxal. Pyridoxine + NADP+ <=> Pyridoxal + NADPH + H+ (R01708, EC 1.1.1.65). Catalysed by pyridoxine 4-dehydrogenase: BamMC406_6038.
